# Lipoic acid metabolism - Halomonas sp. A40-4
KEGG pathway hspe00785
Organism: Halomonas sp. A40-4 (Prokaryotes > Bacteria > other Gammaproteobacteria > Halomonas)
Genes are placed on KEGG's reference pathway by orthology. The organism may not use every step.
Only part of this genome's gene assignments is listed here.
Class: Metabolism > Metabolism of cofactors and vitamins

## Pyruvate oxidation, pyruvate => acetyl-CoA (module M00307, complete in this genome)
1) Pyruvate + Thiamin diphosphate => 2-(alpha-Hydroxyethyl)thiamine diphosphate. Pyruvate + Thiamin diphosphate <=> 2-(alpha-Hydroxyethyl)thiamine diphosphate + CO2 (R00014, EC 1.2.4.1). Catalysed by pyruvate dehydrogenase E1 component: aceE (IT895_15280).
2) 2-(alpha-Hydroxyethyl)thiamine diphosphate + Enzyme N6-(lipoyl)lysine <=> [Dihydrolipoyllysine-residue acetyltransferase] S-acetyldihydrolipoyllysine + Thiamin diphosphate (R03270, EC 1.2.4.1). Catalysed by pyruvate dehydrogenase E1 component: aceE.
3) [Dihydrolipoyllysine-residue acetyltransferase] S-acetyldihydrolipoyllysine => Acetyl-CoA + Enzyme N6-(dihydrolipoyl)lysine. Acetyl-CoA + Enzyme N6-(dihydrolipoyl)lysine <=> CoA + [Dihydrolipoyllysine-residue acetyltransferase] S-acetyldihydrolipoyllysine (R02569, EC 2.3.1.12). Catalysed by pyruvate dehydrogenase E2 component (dihydrolipoyllysine-residue acetyltransferase): aceF (IT895_15275).
  Alternative to steps 1-3: Pyruvate => Acetyl-CoA. Pyruvate + CoA + NAD+ <=> Acetyl-CoA + CO2 + NADH + H+ (R00209, EC 1.2.1.104). Catalysed by pyruvate dehydrogenase E1 component: aceE; dihydrolipoyl dehydrogenase: lpdA (IT895_06075); pyruvate dehydrogenase E2 component (dihydrolipoyllysine-residue acetyltransferase): aceF.
4) Enzyme N6-(dihydrolipoyl)lysine <=> Enzyme N6-(lipoyl)lysine. Enzyme N6-(dihydrolipoyl)lysine + NAD+ <=> Enzyme N6-(lipoyl)lysine + NADH + H+ (R07618, EC 1.8.1.4). Catalysed by dihydrolipoyl dehydrogenase: lpdA.

## Lipoic acid biosynthesis, plants and bacteria, octanoyl-ACP => dihydrolipoyl-E2/H (module M00881, complete in this genome)
1) Octanoyl-[acp] => [Lipoyl-carrier protein E2]-N6-octanoyl-L-lysine. Octanoyl-[acp] + Lipoyl-carrier protein E2 <=> [Lipoyl-carrier protein E2]-N6-octanoyl-L-lysine + Acyl-carrier protein (R12427, EC 2.3.1.181). Catalysed by lipoyl(octanoyl) transferase: lipB (IT895_07945).
2) [Lipoyl-carrier protein E2]-N6-octanoyl-L-lysine => Enzyme N6-(dihydrolipoyl)lysine. [Lipoyl-carrier protein E2]-N6-octanoyl-L-lysine + [Fe-S] cluster scaffold protein carrying a [4Fe-4S]2+ cluster + 2 S-Adenosyl-L-methionine + 2 Reduced [2Fe-2S] ferredoxin + 8 H+ <=> Enzyme N6-(dihydrolipoyl)lysine + [Fe-S] cluster scaffold protein + 2 Hydrogen sulfide + 4 Fe2+ + 2 L-Methionine + 2 5'-Deoxyadenosine + 2 Oxidized [2Fe-2S] ferredoxin (R12423, EC 2.8.1.8). Catalysed by lipoyl synthase: lipA (IT895_07950).
3) From the substrate of step 1: Octanoyl-[acp] => [Glycine cleavage system H]-N6-octanoyl-L-lysine. Octanoyl-[acp] + Glycine cleavage system H <=> [Glycine cleavage system H]-N6-octanoyl-L-lysine + Acyl-carrier protein (R12428, EC 2.3.1.181). Catalysed by lipoyl(octanoyl) transferase: lipB.
4) [Glycine cleavage system H]-N6-octanoyl-L-lysine => Dihydrolipoylprotein. [Glycine cleavage system H]-N6-octanoyl-L-lysine + [Fe-S] cluster scaffold protein carrying a [4Fe-4S]2+ cluster + 2 S-Adenosyl-L-methionine + 2 Reduced [2Fe-2S] ferredoxin + 8 H+ <=> Dihydrolipoylprotein + [Fe-S] cluster scaffold protein + 2 Hydrogen sulfide + 4 Fe2+ + 2 L-Methionine + 2 5'-Deoxyadenosine + 2 Oxidized [2Fe-2S] ferredoxin (R12424, EC 2.8.1.8). Catalysed by lipoyl synthase: lipA.

## Glycine cleavage system (module M00621, complete in this genome)
1) Glycine + Lipoylprotein <=> [Protein]-S8-aminomethyldihydrolipoyllysine + CO2 (R03425, EC 1.4.4.2). Catalysed by glycine cleavage system P protein (glycine dehydrogenase): gcvP (IT895_09465).
2) [Protein]-S8-aminomethyldihydrolipoyllysine + Tetrahydrofolate <=> Dihydrolipoylprotein + 5,10-Methylenetetrahydrofolate + Ammonia (R04125, EC 2.1.2.10). Catalysed by glycine cleavage system T protein (aminomethyltransferase): gcvT (IT895_09450).
3) Dihydrolipoylprotein <=> Lipoylprotein. Dihydrolipoylprotein + NAD+ <=> Lipoylprotein + NADH + H+ (R03815, EC 1.8.1.4). Catalysed by dihydrolipoyl dehydrogenase: lpdA.
4) From the substrate of step 2: Glycine + Tetrahydrofolate => Ammonia + 5,10-Methylenetetrahydrofolate. Glycine + Tetrahydrofolate + NAD+ <=> 5,10-Methylenetetrahydrofolate + Ammonia + CO2 + NADH + H+ (R01221, EC 1.4.1.27). Catalysed by glycine cleavage system P protein (glycine dehydrogenase): gcvP; dihydrolipoyl dehydrogenase: lpdA; glycine cleavage system T protein (aminomethyltransferase): gcvT; glycine cleavage system H protein: gcvH (IT895_09460).

## Further reactions
  [Dihydrolipoyllysine-residue succinyltransferase] S-glutaryldihydrolipoyllysine => Enzyme N6-(dihydrolipoyl)lysine + Glutaryl-CoA. Glutaryl-CoA + Enzyme N6-(dihydrolipoyl)lysine <=> CoA + [Dihydrolipoyllysine-residue succinyltransferase] S-glutaryldihydrolipoyllysine (R02571, EC 2.3.1.61). Catalysed by 2-oxoglutarate dehydrogenase E2 component (dihydrolipoamide succinyltransferase): odhB (IT895_06070).
  [Dihydrolipoyllysine-residue succinyltransferase] S-succinyldihydrolipoyllysine => Succinyl-CoA + Enzyme N6-(dihydrolipoyl)lysine. Succinyl-CoA + Enzyme N6-(dihydrolipoyl)lysine <=> CoA + [Dihydrolipoyllysine-residue succinyltransferase] S-succinyldihydrolipoyllysine (R02570, EC 2.3.1.61). Catalysed by 2-oxoglutarate dehydrogenase E2 component (dihydrolipoamide succinyltransferase): odhB.

## Modules complete in this genome
  Glycine cleavage system (M00621)
  Pyruvate oxidation, pyruvate => acetyl-CoA (M00307)
  Lipoic acid biosynthesis, plants and bacteria, octanoyl-ACP => dihydrolipoyl-E2/H (M00881)
